# Cardiolipin Biosynthesis CL(i-16:0/a-17:0/19:0/a-21:0) (PW436048)

Organism: Mus musculus
Category: Metabolic
Propagated by homology from PW375003

## Summary
Cardiolipin (CL) is an important component of the inner mitochondrial membrane where it constitutes about 20% of the total lipid composition. It is essential for the optimal function of numerous enzymes that are involved in mitochondrial energy metabolism (Wikipedia). Cardiolipin biosynthesis occurs mainly in the mitochondria, but there also exists an alternative synthesis route for CDP-diacylglycerol that takes place in the endoplasmic reticulum. This second route may supplement this pathway. All membrane-localized enzymes are coloured dark green in the image. First, dihydroxyacetone phosphate (or glycerone phosphate) from glycolysis is used by the cytosolic enzyme glycerol-3-phosphate dehydrogenase [NAD(+)] to synthesize sn-glycerol 3-phosphate. Second, the mitochondrial outer membrane enzyme glycerol-3-phosphate acyltransferase esterifies an acyl-group to the sn-1 position of sn-glycerol 3-phosphate to form 1-acyl-sn-glycerol 3-phosphate (lysophosphatidic acid or LPA). Third, the enzyme 1-acyl-sn-glycerol-3-phosphate acyltransferase converts LPA into phosphatidic acid (PA or 1,2-diacyl-sn-glycerol 3-phosphate) by esterifying an acyl-group to the sn-2 position of the glycerol backbone. PA is then transferred to the inner mitochondrial membrane to continue cardiolipin synthesis. Fourth, magnesium-dependent phosphatidate cytidylyltransferase catalyzes the conversion of PA into CDP-diacylglycerol. Fifth, CDP-diacylglycerol--glycerol-3-phosphate 3-phosphatidyltransferase synthesizes phosphatidylglycerophosphate (PGP). Sixth, phosphatidylglycerophosphatase and protein-tyrosine phosphatase dephosphorylates PGP to form phosphatidylglycerol (PG). Last, cardiolipin synthase catalyzes the synthesis of cardiolipin by transferring a phosphatidyl group from a second CDP-diacylglycerol to PG. It requires a divalent metal cation cofactor.

## Proteins
Glycerol-3-phosphate dehydrogenase [NAD(+)], cytoplasmic (Gpd1, P13707); Glycerol-3-phosphate dehydrogenase [NAD(+)], cytoplasmic (Gpd1, Q5DTS5); 1-Acyl-sn-glycerol-3-phosphate acyltransferase epsilon (Agpat5, Q9D1E8); 1-acyl-sn-glycerol-3-phosphate acyltransferase epsilon (Agpat5, Q8CGN6); Phosphatidate cytidylyltransferase 2 (Cds2, Q99L43); Phosphatidate cytidylyltransferase 2 (Cds2, Q6NSU1); CDP-diacylglycerol--glycerol-3-phosphate 3-phosphatidyltransferase, mitochondrial (Pgs1, Q8BHF7); CDP-diacylglycerol--glycerol-3-phosphate 3-phosphatidyltransferase, mitochondrial (Pgs1, Q8R4R7); Phosphatidylglycerophosphatase and protein-tyrosine phosphatase 1 (Ptpmt1, Q66GT5); Phosphatidylglycerophosphatase and protein-tyrosine phosphatase 1 (Ptpmt1, Q9D622); Glycerol-3-phosphate acyltransferase; Cardiolipin synthase

## Genes in the diagram
Gpam, Crls1

## Metabolites
Anteisoheptadecanoyl-CoA; CDP-DG(i-16:0/a-17:0); Coenzyme A; Cytidine monophosphate; Cytidine triphosphate; Dihydroxyacetone phosphate; Glycerol 3-phosphate; Hydrogen Ion; Isohexadecanoyl-CoA; NAD; NADH; PG(16:0/16:0); Phosphate; Pyrophosphate; Water

## Reactions among these elements
1. Dihydroxyacetone phosphate + NADH => Glycerol 3-phosphate + NAD; catalyst: Glycerol-3-phosphate dehydrogenase [NAD(+)], cytoplasmic (Gpd1)